One subsystem of AGORA2 Acinetobacter baumannii NIPH 146, a genome-scale metabolic model of Acinetobacter baumannii NIPH 146, version 2.01: 9 reactions and 14 genes.

reaction | equation | compartment | EC | gene rule | PMID
5 carboxymethyl 2 hydroxymuconate delta isomerase | 5-Carboxymethyl-2-hydroxymuconate <=> 5-Carboxy-2-oxohept-3-enedioate | cytosol | 5.3.3.10 | F979_RS18005 | -
Arogenate dehydrogenase (NAD+) | L-Arogenate + NAD+ <=> CO2 + NADH + L-tyrosine | cytosol | 1.3.1.43 | 1217639.3.2957_23_6.peg | -
Tyrosine Transaminase | 2-Oxoglutarate + L-tyrosine <=> 3-(4-hydroxyphenyl)pyruvate + L-glutamate | cytosol | 2.6.1.1, 2.6.1.5, 2.6.1.57, 2.6.1.9 | 1217639.3.1123_20.peg or 1217639.3.1976_21.peg or 1217639.3.1991_21.peg or 1217639.3.2642_21.peg or 1217639.3.2977_21.peg or 1217639.3.379_21.peg or 1217639.3.443_21.peg or 1217639.3.574_16.peg or 1217639.3.705_21.peg | -
4-Hydroxyphenylpyruvate:Oxygen Oxidoreductase | 3-(4-hydroxyphenyl)pyruvate + O2 => CO2 + homogentisate | cytosol | 1.13.11.27 | F979_RS06320 | -
indolepyruvate ferredoxin oxidoreductase (hydroxyphenylpyvurate) | 3-(4-hydroxyphenyl)pyruvate + CoA + Oxidized ferredoxin + H+ <=> CO2 + Reduced ferredoxin + 4-Hydroxyphenylacetyl-CoA | cytosol | 1.2.7.8 | - | -
phenylacetate-CoA ligase (hydroxyphenylacetate) | 4-hydroxyphenylacetate + ATP + CoA <=> AMP + 4-Hydroxyphenylacetyl-CoA + Diphosphate | cytosol | 6.2.1.- | - | -
prephenate dehydrogenase | NAD+ + Prephenate => 3-(4-hydroxyphenyl)pyruvate + CO2 + NADH | cytosol | 1.3.1.12 | 1217639.3.2957_23_6.peg | -
PrephenateNADP+ oxidoreductase(decarboxylating) | NADP+ + Prephenate => 3-(4-hydroxyphenyl)pyruvate + CO2 + NADPH | cytosol | 1.3.1.13 | F979_RS18990 | -
Tyramine:Oxygen Oxidoreductase (Deaminating) (Flavin-Containing) (Cytosol) | H2O + O2 + Tyramine => (4-hydroxyphenyl)acetaldehyde + Hydrogen peroxide + Ammonium | cytosol | 1.4.3.21, 1.4.3.4, 1.4.9.2, 1.4.99.4 | F979_RS16700 | -

Subsystem: Tyrosine metabolism